EMBL GEMs Gardnerella vaginalis ATCC 14019: Membrane Lipid Metabolism
Organism: Gardnerella vaginalis ATCC 14019
4 reactions and 2 genes.
The model file names no subsystems; reactions are grouped by the subsystem or pathway that their identifiers have in BiGG, VMH, KEGG or MetaCyc, so a group may be only a fragment of its pathway.

1. Acetyl-CoA C-acetyltransferase (ACACT1r), EC 2.3.1.9
   2 Acetyl-CoA <=> Acetoacetyl-CoA + CoA  (cytosol)
   Genes: YP_003986212.1

2. Acetyl-CoA C-acyltransferase (butanoyl-CoA) (r) (ACACT2r), EC 2.3.1.9
   Acetyl-CoA + Butanoyl-CoA <=> 3-Oxohexanoyl-CoA + CoA  (cytosol)
   Genes: YP_003986212.1

3. CDP-Diacylglycerol pyrophostatase (Ecoli) (CDAPPA_EC)
   H2O + 0.02 CDPdiacylglycerol (E coli) => CMP + 2 H+ + 0.02 Phosphatidate (E.coli)  (cytosol)

4. CDP-Diacylglycerol synthetase (Ecoli) (DASYN_EC)
   CTP + H+ + 0.02 Phosphatidate (E.coli) <=> Diphosphate + 0.02 CDPdiacylglycerol (E coli)  (cytosol)
   Genes: YP_003985916.1

Genes: YP_003986212.1, YP_003985916.1